AGORA2 Escherichia coli p0305293 2: Pentose and glucuronate interconversions
Organism: Escherichia coli p0305293 2
16 reactions and 16 genes.

reaction | equation | compartment | EC | gene rule | PMID
A5PISO: arabinose-5-phosphate isomerase | D-ribulose 5-phosphate(2-) <-> D-Arabinose 5-phosphate | cytosol | 5.3.1.13 | ECP03052932_RS19620 | -
ALTRH: altronate hydrolase | D-Altronate -> 2-Dehydro-3-deoxy-D-gluconate + H2O | cytosol | 4.2.1.7 | ECP03052932_RS19075 | -
DDGLK: 2-dehydro-3-deoxygluconokinase | 2-Dehydro-3-deoxy-D-gluconate + ATP -> 2-Dehydro-3-deoxy-D-gluconate 6-phosphate + ADP + H+ | cytosol | 2.7.1.178, 2.7.1.45 | ECP03052932_RS20905 | -
ARAI: L-arabinose isomerase | L-arabinose <-> L-Ribulose | cytosol | 5.3.1.4 | ECP03052932_RS02080 | -
GUI1: glucuronate isomerase (D-glucuronate) | D-glucuronate <-> D-Fructuronate | cytosol | 5.3.1.12 | ECP03052932_RS19080 | -
MANAO: Mannonate oxidoreductase | D-Mannonate + NAD+ <-> D-Fructuronate + H+ + NADH | cytosol | 1.1.1.57 | ECP03052932_RS24830 or ECP03052932_RS10385 | -
GUI2: glucuronate isomerase (D-galacturonate) | D-Galacturonate <-> D-Tagaturonate | cytosol | 5.3.1.12 | ECP03052932_RS19080 | -
TAGURr: tagaturonate reductase | D-Altronate + NAD+ <-> H+ + NADH + D-Tagaturonate | cytosol | 1.1.1.58 | ECP03052932_RS10240 | -
KG6PDC: 3-keto-L-gulonate 6-phosphate decarboxylase | 3-keto-L-gulonate-6-phosphate + H+ -> CO2 + L-Xylulose 5-phosphate | cytosol | 4.1.1.85 | ECP03052932_RS24575 | -
RB5PE: L-ribulose-5-phosphate 3-epimerase | L-Ribulose 5-phosphate <-> L-Xylulose 5-phosphate | cytosol | 5.1.3.22, 5.-.-.- | 1116090.3.4010_38.peg or 1116090.3.4848_37.peg | -
MNNH: D-mannonate hydrolyase | D-Mannonate -> 2-Dehydro-3-deoxy-D-gluconate + H2O | cytosol | 4.2.1.8 | ECP03052932_RS24835 | -
RBP4E: L-ribulose-phosphate 4-epimerase | L-Ribulose 5-phosphate <-> D-xylulose 5-phosphate(2-) | cytosol | 5.1.3.4 | ECP03052932_RS02075 | -
RMK2: Rhamnulokinase | ATP + L-xylulose <-> ADP + H+ + L-Xylulose 1-phosphate | cytosol | 2.7.1.5 | ECP03052932_RS23010 | -
XYLI1: xylose isomerase | aldehydo-D-xylose <-> D-xylulose | cytosol | 5.3.1.5 | ECP03052932_RS21130 | -
3DGUR: 3-Dehydro-L-gulonate:NAD+ 2-oxidoreductase | 3-dehydro-L-gulonate + NADP+ <-> (4R,5S)-4,5,6-trihydroxy-2,3-dioxohexanoate + H+ + NADPH | cytosol | 1.1.1.130 | ECP03052932_RS21185 | -
DOGULNR: 2,3 dioxo-L-gulonate reductase | (4R,5S)-4,5,6-trihydroxy-2,3-dioxohexanoate + H+ + NADH -> 3-dehydro-L-gulonate + NAD+ | cytosol | 1.1.1.- | ECP03052932_RS21185 | -

Genes: ECP03052932_RS21185, ECP03052932_RS19620, ECP03052932_RS19075, ECP03052932_RS02080, ECP03052932_RS20905, ECP03052932_RS19080, ECP03052932_RS24575, ECP03052932_RS24830, ECP03052932_RS10385, ECP03052932_RS24835, 1116090.3.4010_38.peg, 1116090.3.4848_37.peg, ECP03052932_RS02075, ECP03052932_RS23010, ECP03052932_RS10240, ECP03052932_RS21130